# De Novo Triacylglycerol Biosynthesis TG(18:0/15:0/18:1(9Z)) (PW134685)

Organism: Mus musculus
Category: Metabolic
Propagated by homology from PW019145

## Reactions among these elements
1. Dihydroxyacetone phosphate + NADH => Glycerol 3-phosphate + NAD; enzyme: Glycerol-3-phosphate dehydrogenase [NAD(+)], cytoplasmic (Gpd1)
2. Stearoyl-CoA + Glycerol 3-phosphate => Coenzyme A + LysoPA(18:0/0:0); enzyme: Glycerol-3-phosphate acyltransferase (Gpam), glycerol-3-phosphate acyltransferase
3. LysoPA(18:0/0:0) + Pentadecanoyl-CoA => Coenzyme A + PA(18:0/15:0); enzyme: 1-Acyl-sn-glycerol-3-phosphate acyltransferase
4. PA(18:0/15:0) + Water => DG(18:0/15:0/0:0) + Phosphate; enzyme: Phosphatidate phosphatase
5. DG(18:0/15:0/0:0) + Oleoyl-CoA => TG(18:0/15:0/18:1(9Z)) + Coenzyme A; enzyme: Diacylglycerol O-acyltransferase

## Proteins
Glycerol-3-phosphate dehydrogenase [NAD(+)], cytoplasmic (Gpd1, P13707)

## Metabolites
Coenzyme A; DG(18:0/15:0/0:0); Dihydroxyacetone phosphate; Glycerol 3-phosphate; Hydrogen Ion; LysoPA(18:0/0:0); NAD; NADH; Oleoyl-CoA; PA(18:0/15:0); Pentadecanoyl-CoA; Phosphate; Stearoyl-CoA; TG(18:0/15:0/18:1(9Z)); Water

## Description
A triglyceride (TG, triacylglycerol, TAG, or triacylglyceride) is an ester derived from glycerol and three fatty acids. Triglycerides are the main constituents of body fat in humans and other animals, as well as vegetable fat. They are also present in the blood to enable the bidirectional transference of adipose fat and blood glucose from the liver, and are a major component of human skin oils. (Wikipedia) De novo biosynthesis of triglycerides is also known as the phosphatidic acid pathway, and it is mainly associated with the liver and adipose tissue. All membrane-localized enzymes are coloured dark green in the image. First, dihydroxyacetone phosphate (or glycerone phosphate) from glycolysis is used by the cytosolic enzyme glycerol-3-phosphate dehydrogenase [NAD(+)] to synthesize sn-glycerol 3-phosphate. Second, the mitochondrial outer membrane enzyme glycerol-3-phosphate acyltransferase esterifies an acyl-group to the sn-1 position of sn-glycerol 3-phosphate to form 1-acyl-sn-glycerol 3-phosphate (lysophosphatidic acid or LPA). The next three steps are localized to the endoplasmic reticulum membrane. The enzyme 1-acyl-sn-glycerol-3-phosphate acyltransferase converts LPA into phosphatidic acid (1,2-diacyl-sn-glycerol 3-phosphate) by esterifying an acyl-group to the sn-2 position of the glycerol backbone. Next, magnesium-dependent phosphatidate phosphatase catalyzes the conversion of phosphatidic acid into diacylglycerol. Last, the enzyme diacylglycerol O-acyltransferase synthesizes triacylglycerol from diacylglycerol and a fatty acyl-CoA.